Alcanivorax-pacificus (paromita98/RECONSTRUCTION-OF-GENOME-SCALE-METABOLIC-MODEL): sterculate biosynthesis
Organism: Isoalcanivorax pacificus
5 reactions and 1 gene.

- S-Adenosyl-L-methionine + Phospholipid olefinic fatty acid -> H+ + S-Adenosyl-homocysteine + Phospholipid cyclopropane fatty acid in the cytosol. S-Adenosyl-L-methionine:unsaturated-phospholipid methyltransferase (cyclizing) (EC 2.1.1.79), encoded by NZ_CP004387_1_3517807_3518859.
- 2 S-Adenosyl-L-methionine + phosphatidylethanolamine dihexadec-9enoyl -> 3 H+ + 2 S-Adenosyl-homocysteine + cyclopropane phosphatidylethanolamine dihexadec-9,10-cyclo-anoyl in the cytosol. cyclopropane fatty acid synthase (Phosphatidylethanolamine, n-C16:0) (EC 2.1.1.79), encoded by NZ_CP004387_1_3517807_3518859.
- 2 S-Adenosyl-L-methionine + Phosphatidylglycerol dihexadec-9-enoyl -> 2 H+ + 2 S-Adenosyl-homocysteine + cyclopropane phosphatidylglycerol dihexadec-9,10-cyclo-anoyl in the cytosol. cyclopropane fatty acid synthase (Phosphatidylglycerol, n-C16:0) (EC 2.1.1.79), encoded by NZ_CP004387_1_3517807_3518859.
- 2 S-Adenosyl-L-methionine + phosphatidylethanolamine dioctadec-11-enoyl -> 3 H+ + 2 S-Adenosyl-homocysteine + cyclopropane phosphatidylethanolamine dioctadec-11,12-cyclo-anoyl in the cytosol. cyclopropane fatty acid synthase (Phosphatidylethanolamine, n-C18:0) (EC 2.1.1.79), encoded by NZ_CP004387_1_3517807_3518859.
- 2 S-Adenosyl-L-methionine + Phosphatidylglycerol dioctadec-11-enoyl -> 2 H+ + 2 S-Adenosyl-homocysteine + cyclopropane phosphatidylglycerol dioctadec-11,12-cyclo-anoyl in the cytosol. cyclopropane fatty acid synthase (Phosphatidylglycerol, n-C18:0) (EC 2.1.1.79), encoded by NZ_CP004387_1_3517807_3518859.